One subsystem of SRR9220238.asm1 (Gibbons-Lab/2021_microbiome_course_data), a genome-scale metabolic model of an organism or community that the file does not name: 3 reactions and 2 genes.
The model file names no subsystems; reactions are grouped by the subsystem or pathway that their identifiers have in BiGG, VMH, KEGG or MetaCyc, so a group may be only a fragment of its pathway.

- L-fuculose [extracellular space] + Phosphoenolpyruvate [cytosol] → L-Fuculose 1-phosphate [cytosol] + Pyruvate [cytosol]. FUCpts, no gene assigned.
- Alpha D-glucose [extracellular space] + Phosphoenolpyruvate [cytosol] → Alpha-D-glucose 6 phosphate [cytosol] + Pyruvate [cytosol]. GLCADpts, encoded by k141_23_79.
- Phosphoenolpyruvate [cytosol] + D-Sorbitol [extracellular space] → Pyruvate [cytosol] + D-Sorbitol 6-phosphate [cytosol]. D-sorbitol transport via PEP:Pyr PTS, encoded by k141_23_282. MetaNetX MNXR104290.

Genes: k141_23_79, k141_23_282

Subsystem: PEP-dependent transporter